Triacylglycerol metabolism TG(14:1(9Z)/15:0/15:1(9Z)) (PW007676)

Organism: Saccharomyces cerevisiae S288C
Source: YMDB

Proteins:
Diacylglycerol O-acyltransferase 1 (DGA1, YOR245C, Q08650); Probable 1-acyl-sn-glycerol-3-phosphate acyltransferase (SLC1, YDL052C, P33333); Glycerol-3-phosphate O-acyltransferase 1 (GPT1, YBL011W, P32784); Glycerol-3-phosphate O-acyltransferase 2 (GPT2, YKR067W, P36148); Lysophospholipid acyltransferase (ALE1, YOR175C, Q08548); CTP-dependent diacylglycerol kinase 1 (DGK1, YOR311C, Q12382); Sterol esterase TGL1 (TGL1, YKL140W, P34163); Lipase 2 (TGL2, YDR058C, P54857); Lipase 3 (TGL3, YMR313C, P40308); Lipase 5 (TGL5, YOR081C, Q12043); Lipase 4 (TGL4, YKR089C, P36165); Monoglyceride lipase (YJU3, YKL094W, P28321); Phosphatidic acid phosphohydrolase 1 (PAH1, YMR165C, P32567); Lysophosphatidic acid:oleoyl-CoA acyltransferase 1 (LOA1, YPR139C, Q06508)

Metabolites:
Coenzyme A; CDP; Palmitic acid; Glycerol 3-phosphate; Cytidine triphosphate; Glycerol; cerotic acid; hydron; water; phosphate; PA(16:0/16:1(9Z)); DG(14:1(9Z)/15:1(9Z)/0:0); LPA(14:1(9Z)/0:0); MG(15:0/0:0/0:0); PA(14:1(9Z)/15:1(9Z)); TG(14:1(9Z)/15:0/15:1(9Z))

Reactions of these enzymes among the pathway's metabolites:
1. DG(14:1(9Z)/15:1(9Z)/0:0) + Cytidine triphosphate => PA(14:1(9Z)/15:1(9Z)) + Hydrogen Ion + CDP; enzyme: CTP-dependent diacylglycerol kinase 1 (DGK1)
2. PA(14:1(9Z)/15:1(9Z)) + Water => DG(14:1(9Z)/15:1(9Z)/0:0) + Phosphate; enzyme: Phosphatidic acid phosphohydrolase 1 (PAH1)
3. DG(14:1(9Z)/15:1(9Z)/0:0) + water => hydron + Palmitic acid + MG(15:0/0:0/0:0); enzyme: Lipase 3 (TGL3)
4. MG(15:0/0:0/0:0) + water => Palmitic acid + hydron + Glycerol; enzyme: Monoglyceride lipase (YJU3)